Nitrogen metabolism - Planococcus sp. PAMC 21323
KEGG pathway pln00910
Organism: Planococcus sp. PAMC 21323 (Prokaryotes > Bacteria > Bacilli > Planococcus)
The steps and any description are KEGG's general ones. This genome's genes are matched to them by orthology.
Class: Metabolism > Energy metabolism

The biological process of the nitrogen cycle is a complex interplay among different microorganisms catalyzing different reactions, where nitrogen is found in various oxidation states ranging from +5 in nitrate to -3 in ammonia. The core nitrogen cycle involves four reduction pathways and two oxidation pathways. Nitrogen fixation is the process of reducing atmospheric molecular nitrogen to ammonia, a biologically useful reduced form incorporated into amino acids and other vital compounds. The ability of fixing atmospheric nitrogen by the nitrogenase enzyme complex is present in restricted prokaryotes (diazotrophs). The other reduction pathways are assimilatory nitrate reduction and dissimilatory nitrate reduction both for conversion to ammonia, and denitrification. Denitrification is a respiration in which nitrate or nitrite is reduced as a terminal electron acceptor under low oxygen or anoxic conditions, producing gaseous nitrogen compounds (N2, NO and N2O) to the atmosphere. The two oxidation pathways are nitrification and anaerobic ammonium oxidation (anammox). Nitrification is the oxidation of ammonia (NH3) with oxygen into nitrite followed by the oxidation of nitrite into nitrate. The first step is performed by ammonia-oxidizing microorganisms (e.g., Nitrosomonas and Nitrosococcus) and the second step by nitrite-oxidizing microorganisms (e.g., Nitrobacter). Anammox is a biochemical process of oxidizing ammonium (NH4+) into dinitrogen gas (N2) using nitrite as an electron acceptor. It occurs in the anammoxosome, a membrane bound compartment inside the cytoplasm, of anammox bacteria (e.g., Planctomycetes).

## Reactions
Ammonia => L-Glutamine. ATP + L-Glutamate + Ammonia <=> ADP + Orthophosphate + L-Glutamine (R00253, EC 6.3.1.2). Catalysed by glutamine synthetase: Plano_1845, Plano_2850.
L-Glutamate <=> Ammonia. L-Glutamate + NAD+ + H2O <=> 2-Oxoglutarate + Ammonia + NADH + H+ (R00243, EC 1.4.1.2). Catalysed by glutamate dehydrogenase: Plano_0982.
L-Glutamate <=> Ammonia. L-Glutamate + NADP+ + H2O <=> 2-Oxoglutarate + Ammonia + NADPH + H+ (R00248, EC 1.4.1.13, 1.4.1.4). Catalysed by glutamate dehydrogenase (NADP+): Plano_0651; glutamate synthase (NADPH) large chain: Plano_2725; glutamate synthase (NADPH) small chain: Plano_2724.
L-Glutamine => L-Glutamate. 2 L-Glutamate + NADP+ <=> L-Glutamine + 2-Oxoglutarate + NADPH + H+ (R00114, EC 1.4.1.13). Catalysed by glutamate synthase (NADPH) large chain: Plano_2725; glutamate synthase (NADPH) small chain: Plano_2724.
CO2 => HCO3-. HCO3- + H+ <=> CO2 + H2O (R10092, EC 4.2.1.1). Catalysed by carbonic anhydrase: Plano_0777.
2-Nitropropane => Nitrite. Ethylnitronate + Oxygen + Reduced FMN <=> Acetaldehyde + Nitrite + FMN + H2O (R00025, EC 1.13.12.16). Catalysed by nitronate monooxygenase: Plano_0317, Plano_2569.
Formamide => Ammonia + Formate. Formamide + H2O <=> Formate + Ammonia (R00524, EC 3.5.1.49). Catalysed by formamidase: Plano_0585.
